SRR9206107.asm1 (Gibbons-Lab/2021_microbiome_course_data): genome-scale metabolic model of an organism or community that the file does not name
File SRR9206107.asm1.xml.gz in the GitHub repository Gibbons-Lab/2021_microbiome_course_data.
Description: This model was built with CarveMe version 1.5.1

The model has 2550 reactions, 1566 metabolites and 758 genes. Metabolites by compartment: cytosol 1038, periplasm 276, extracellular space 252.
The model file names no subsystems; reactions are grouped by the subsystem or pathway that their identifiers have in BiGG, VMH, KEGG or MetaCyc, so a group may be only a fragment of its pathway.

Subsystems (reactions, genes):
- Exchange and demand reactions: 248, 0
- Transport, Inner Membrane: 209, 79
- Transport: 148, 92
- Cofactor and Prosthetic Group Biosynthesis: 131, 110
- Nucleotide Salvage Pathway: 128, 67
- Alternate Carbon Metabolism: 125, 105
- Glycerophospholipid metabolism: 103, 13
- PHAs Metabolism: 95, 5
- Transport, Outer Membrane Porin: 89, 4
- Inorganic Ion Transport and Metabolism: 63, 55
- Cell Envelope Biosynthesis: 44, 33
- Reactions with no subsystem: 44, 32
- Transport, Outer Membrane: 42, 10
- Transport, extracellular: 42, 32
- Nucleotide Metabolism: 39, 16
- Murein Recycling: 34, 17
- Amino Acid Metabolism: 32, 23
- Arginine and proline metabolism: 28, 19
- Membrane Lipid Metabolism: 28, 14
- Fatty Acid Metabolism: 28, 12
- Purine and Pyrimidine Biosynthesis: 28, 33
- Methionine Metabolism: 27, 21
- Glycolysis / Gluconeogenesis: 27, 43
- Oxidative Phosphorylation: 27, 39
- Cofactor and Prosthetic Group Metabolism: 23, 27
- Valine, leucine, and isoleucine metabolism: 21, 19
- Pyrimidine metabolism: 21, 9
- Tyrosine, Tryptophan, and Phenylalanine Metabolism: 20, 27
- Pyruvate metabolism: 18, 26
- Histidine metabolism: 18, 16
- Butanoate metabolism: 17, 16
- Citric Acid Cycle: 17, 22
- Amino acids and related molecules: 17, 12
- Folate Metabolism: 17, 19
- Transport, solvent extrusion: 17, 8
- Cysteine Metabolism: 16, 24
- Threonine and Lysine Metabolism: 16, 21
- Pentose phosphate pathway: 15, 17
- Nitrogen metabolism: 14, 10
- Glycine and Serine Metabolism: 12, 17
- Murein Biosynthesis: 12, 9
- Lipid Metabolism: 11, 5
- Purine metabolism: 11, 8
- Xenobiotic tolerance: 11, 3
- ATP-driven transport: 10, 6
- Alanine and Aspartate Metabolism: 9, 13
- Valine, leucine and isoleucine degradation: 9, 10
- Iron uptake and metabolism: 8, 2
- Polyprenyl Metabolism: 8, 5
- Glutamate metabolism: 8, 16
- Metabolite Repair: 8, 2
- Central Metabolism: 7, 7
- Nucleotides and nucleic acids: 7, 4
- Transport, ABC system: 7, 6
- Alternate Carbon, Levulinate Metabolism: 7, 2
- Methylglyoxal Metabolism: 7, 11
- Secondary transporters: 7, 7
- Energy Production and Conversion: 7, 6
- Vitamins and Cofactor Biosynthesis: 7, 5
- Lysine metabolism: 7, 3
- Fatty acid activation: 7, 7
- Mannan Metabolism: 7, 1
- Carbohydrate Metabolism: 6, 3
- Lysine biosynthesis: 6, 5
- Fatty Acid Degradation: 6, 9
- Selenoamino acid metabolism: 6, 7
- Nucleotides: 6, 6
- Glycine, serine and threonine metabolism: 6, 10
- Carbohydrates and related molecules: 6, 5
- Alternate Carbon and Nitrogen source, Amines and Polyamines Metabolism: 6, 1
- Fructose and mannose metabolism: 6, 8
- Folate biosynthesis: 6, 4
- NAD Metabolism: 6, 7
- 4 hydroxyphenylacetate catabolism: 5, 1
- Lipids: 5, 6
- Propanoate metabolism: 5, 5
- Transport of unknown mechanism: 5, 0
- TCA cycle: 5, 9
- Redox Metabolism: 5, 5
- Sulfur metabolism: 5, 3
- Starch and sucrose metabolism: 5, 6
- Galactose metabolism: 5, 4
- Aromatic Compounds Degradation, B Ketoadipate pathway: 4, 0
- Alginate biosynthesis: 4, 2
- Phenylalanine, tyrosine and tryptophan biosynthesis: 4, 4
- Aromatic Compound degradation: 4, 4
- Heavy Metal Tolerance: 4, 2
- Glyoxylate Metabolism: 4, 3
- Sterol Biosynthesis: 4, 1
- Fatty acid synthesis: 4, 7
- Xylan Metabolism: 4, 2
- Anaplerotic Reactions: 4, 5
- Riboflavin metabolism: 3, 4
- Other Amino Acid Metabolism: 3, 2
- Nicotinate and nicotinamide metabolism: 3, 2
- Membrane bioenergetics: 3, 4
- Glyoxylate and dicarboxylate metabolism: 3, 5
- One carbon pool by folate: 3, 4
- Pyrimidine catabolism: 3, 3
- Terpenoid backbone biosynthesis: 3, 3
- Stickland Reaction: 3, 2
- Inositol phosphate metabolism: 3, 4
- Pantothenate and CoA biosynthesis: 2, 2
- Ubiquinone and other terpenoid-quinone biosynthesis: 2, 2
- Benzoate degradation: 2, 1
- Pentose and glucuronate interconversions: 2, 3
- aminophosphonate metabolism: 2, 3
- Phosphonate and phosphinate metabolism: 2, 2
- Thiamine metabolism: 2, 2
- Coenzymes and prosthetic groups: 2, 2
- Purine metabolism (De novo): 2, 2
- beta-Alanine metabolism: 2, 2
- ROS Detoxification: 2, 2
- Oxidoreduction of electron transfer metabolites: 2, 1
- Glucan Metabolism: 2, 2
- Glutathione metabolism: 2, 3
- Nitrite metabolism: 2, 2
- Tyrosine metabolism: 2, 1
- Channel-type facilitator: 2, 5
- Respiratory chain: 2, 7
- Cell Wall/Membrane/Envelope Metabolism: 2, 2
- Biomass and maintenance functions: 2, 2
- Gluconeogenesis: 2, 1
- Inorganic polyphosphates metabolism: 2, 1
- Vitamin B6 metabolism: 2, 2
- Aminosugar metabolism: 2, 9
- 1 2 Propanediol Catabolism: 1, 0
- Alternate Carbon: 1, 1
- Urea cycle and metabolism of amino groups: 1, 0
- PHB byosynthesis: 1, 1
- Amino acid metabolism: Valine, Leucine and Isoleucine biosynthesis: 1, 2
- Alternate Carbon, Butanediol Metabolism: 1, 2
- Vitamins & Cofactor Biosynthesis: 1, 0
- Amino acid metabolism: Cysteine and Methionine metabolism: 1, 1
- IMP Biosynthesis: 1, 3
- Glycerolipid metabolism: 1, 4
- Ubiquinone Biosynthesis: 1, 1
- ARG transport: 1, 1
- Alanine, aspartate and glutamate metabolism: 1, 1
- Cell Envelope Biosynthesis, Cellulose Metabolism: 1, 1
- Alternate Carbon and Nitrogen source, Nucleotide Metabolism: 1, 0
- Other function: 1, 1
- Alternate Carbon and Nitrogen source, D Amino acids Metabolism: 1, 0
- Pyrimidine Biosynthesis: 1, 1
- Alternate Carbon, Ascorbate and Aldarate Metabolism: 1, 1
- Methionine Salvage: 1, 0
- Energy Metabolism: 1, 2
- Cholesterol metabolism: 1, 3
- Lysine degradation: 1, 0
- Vitamin B12 and protoheme metabolism: 1, 1
- Putative Transporters: 1, 1
- Photorespiration/Glyoxylate Degredation: 1, 1
- Calvin cycle/Pentose phosphate pathway: 1, 1
- Teichoic acid biosynthesis: 1, 1
- Sulfite metabolism: 1, 0
- Citrate cycle (TCA cycle): 1, 1
- Fatty acid elongation: 1, 5
- Laminarine Metabolism: 1, 2
- Membrane Metabolism: 1, 3
- Photosynthesis: 1, 1
- Cofactor and Prosthetic Group Biosynthesis, Terpenoid backbone biosynthesis: 1, 1
- Cofactor biosynthesis: Folate biosynthesis: 1, 2
- Other: 1, 0
- Aromatic Acid Breakdown: 1, 1
- Porphyrin and chlorophyll metabolism: 1, 1
- Phenylalanine metabolism: 1, 0
- Aromatic Compounds Degradation, Phenylacetyl CoA Catabolom: 1, 0
- CoA Biosynthesis: 1, 1
- Translation: 1, 2
- Pyridoxine Metabolism: 1, 1
- Raffinose Metabolism: 1, 1
- Alternate Carbon source: 1, 1
- Glycogen and sucrose metabolism: 1, 1
- FUM transport: 1, 1
- PEP-dependent transporter: 1, 0
- Thiamin Biosynthesis: 1, 1
- Tryptophan metabolism: 1, 2

Biomass reaction Biomass reaction: 0.000223 10-Formyltetrahydrofolate + 0.513689 L-Alanine + 0.000223 S-Adenosyl-L-methionine + 0.295792 L-Arginine + 0.241055 L-Asparagine + 0.241055 L-Aspartate + 54.1248 ATP + 0.005205 Calcium + 0.005205 Chloride + 0.000576 Coenzyme A + 0.0001 Co2+ + 0.133508 CTP + 0.000709 Copper + 0.09158 L-Cysteine + 0.026166 DATP + 0.027017 DCTP + 0.027017 DGTP + 0.026166 DTTP + 0.000223 Flavin adenine dinucleotide oxidized + 0.006715 Fe2+ + 0.007808 Iron (Fe3+) + 0.26316 L-Glutamine + 0.26316 L-Glutamate + 0.612638 Glycine + 0.215096 GTP + 48.6015 H2O + 0.094738 L-Histidine + 0.290529 L-Isoleucine + 0.195193 Potassium + 0.450531 L-Leucine + 0.343161 L-Lysine + 0.153686 L-Methionine + 0.008675 Magnesium + 0.000223 5,10-Methylenetetrahydrofolate + 0.000691 Manganese + 0.0001 Menaquinol 8 + 0.001831 Nicotinamide adenine dinucleotide + 0.000447 Nicotinamide adenine dinucleotide phosphate + 0.185265 L-Phenylalanine + 0.221055 L-Proline + 0.000223 Pyridoxal 5'-phosphate + 0.000223 Riboflavin C17H20N4O6 + 0.215792 L-Serine + 0.004338 Sulfate + 0.000223 5,6,7,8-Tetrahydrofolate + 0.000223 Thiamine diphosphate + 0.253687 L-Threonine + 0.056843 L-Tryptophan + 0.137896 L-Tyrosine + 0.1 Undecaprenyl-diphospho-N-acetylmuramoyl-(N-acetylglucosamine)-L-ala-D-glu-meso-2,6-diaminopimeloyl-D-ala-D-ala + 0.144104 UTP + 0.423162 L-Valine + 0.000341 Zinc => 53.95 ADP + 53.95 H+ + 53.9457 Phosphate + 0.773903 Diphosphate